Inositol phosphate metabolism in Escherichia coli TA206
Subsystem of AGORA2 Escherichia coli TA206, a genome-scale metabolic model of Escherichia coli TA206, version 2.01. It holds 3 reactions and 1 gene.

- H2O + 1D-myo-inositol 1-phosphate(2-) => myo-inositol + phosphate in the cytosol. Myo-Inositol 1-Phosphatase (EC 3.1.3.25), encoded by ECKG_RS12105. Rhea 27673; KEGG R01185; MetaNetX MNXR101570.
- H2O + 1D-myo-inositol 3-phosphate(2-) => myo-inositol + phosphate in the cytosol. Myo-Inositol 3-Phosphatase (EC 3.1.3.25), encoded by ECKG_RS12105. Rhea 30742; KEGG R01187; MetaNetX MNXR101574.
- H2O + 1D-myo-inositol 4-phosphate(2-) => myo-inositol + phosphate in the cytosol. Myo-Inositol 4-Phosphatase (EC 3.1.3.25), encoded by ECKG_RS12105. Rhea 30738; KEGG R01186; MetaNetX MNXR101579.